# De Novo Triacylglycerol Biosynthesis TG(20:0/i-16:0/i-17:0) (SMP0105695, PW106736)

Organism: Rattus norvegicus
Category: Metabolic

## Description
A triglyceride (TG, triacylglycerol, TAG, or triacylglyceride) is an ester derived from glycerol and three fatty acids. Triglycerides are the main constituents of body fat in humans and other animals, as well as vegetable fat. They are also present in the blood to enable the bidirectional transference of adipose fat and blood glucose from the liver, and are a major component of human skin oils (Wikipedia). De novo biosynthesis of triglycerides is also known as the phosphatidic acid pathway, and it is mainly associated with the liver and adipose tissue. All membrane-localized enzymes are coloured dark green in the image. First, dihydroxyacetone phosphate (or glycerone phosphate) from glycolysis is used by the cytosolic enzyme glycerol-3-phosphate dehydrogenase [NAD(+)] to synthesize sn-glycerol 3-phosphate. Second, the mitochondrial outer membrane enzyme glycerol-3-phosphate acyltransferase esterifies an acyl-group to the sn-1 position of sn-glycerol 3-phosphate to form 1-acyl-sn-glycerol 3-phosphate (lysophosphatidic acid or LPA). The next three steps are localized to the endoplasmic reticulum membrane. The enzyme 1-acyl-sn-glycerol-3-phosphate acyltransferase converts LPA into phosphatidic acid (1,2-diacyl-sn-glycerol 3-phosphate) by esterifying an acyl-group to the sn-2 position of the glycerol backbone. Next, magnesium-dependent phosphatidate phosphatase catalyzes the conversion of phosphatidic acid into diacylglycerol. Last, the enzyme diacylglycerol O-acyltransferase synthesizes triacylglycerol from diacylglycerol and a fatty acyl-CoA.

## Reactions
1. NADH + Dihydroxyacetone phosphate + Hydrogen Ion => NAD + Glycerol 3-phosphate; catalysed by Glycerol-3-phosphate dehydrogenase [NAD(+)], cytoplasmic (Gpd1l)
2. Eicosanoyl-CoA + Glycerol 3-phosphate => Coenzyme A + LPA(20:0/0:0); catalysed by Glycerol-3-phosphate acyltransferase 2, mitochondrial (Gpat2)
3. Transport: LPA(20:0/0:0) [Mitochondrial Outer Membrane] => LPA(20:0/0:0) [Endoplasmic Reticulum Membrane]
4. LPA(20:0/0:0) + Isohexadecanoyl-CoA => Coenzyme A + PA(20:0/i-16:0); catalysed by 1-acylglycerol-3-phosphate O-acyltransferase 1
5. PA(20:0/i-16:0) + Water => DG(20:0/i-16:0/0:0) + Phosphate; catalysed by Lipin 2
6. DG(20:0/i-16:0/0:0) + Isoheptadecanoyl-CoA => Coenzyme A + TG(20:0/i-16:0/i-17:0); catalysed by Diacylglycerol O-acyltransferase (Dgat1)

## Linked pathways
Glycolysis via Dihydroxyacetone phosphate

## Proteins
Glycerol-3-phosphate dehydrogenase [NAD(+)] (Gpd1l, D3ZAP9); Glycerol-3-phosphate acyltransferase 2, mitochondrial (Gpat2, D3ZI76); 1-acylglycerol-3-phosphate O-acyltransferase 1; Lipin 2; Diacylglycerol O-acyltransferase 1 (Dgat1, Q9ERM3)

## Metabolites
Coenzyme A; DG(20:0/i-16:0/0:0); Dihydroxyacetone phosphate; Eicosanoyl-CoA; Glycerol 3-phosphate; Hydrogen Ion; Isoheptadecanoyl-CoA; Isohexadecanoyl-CoA; LPA(20:0/0:0); NAD; NADH; PA(20:0/i-16:0); Phosphate; TG(20:0/i-16:0/i-17:0); Water